One subsystem of GCA_025147325.1 (dienerlab/2026_strain_course), a genome-scale metabolic model of an organism or community that the file does not name: 6 reactions and 2 genes.

reaction | equation | compartment | EC | gene rule | PMID
Dodecanoyl-[acyl-carrier-protein] hydrolase | H2O + Dodecanoyl-ACP -> H+ + ACP + ddca | cytosol | 3.1.2.21 | CP102262_1_164 or CP102262_1_3021 | -
fatty-acyl-ACP hydrolase | H2O + Decanoyl-ACP -> H+ + ACP + Decanoate | cytosol | 3.1.2.14 | - | -
fatty-acyl-ACP hydrolase | H2O + Myristoyl-ACP -> H+ + ACP + Myristic acid | cytosol | 3.1.2.14 | - | -
fatty-acyl-ACP hydrolase | H2O + Octanoyl-ACP -> H+ + ACP + octanoate | cytosol | 3.1.2.14 | - | -
fatty-acyl-ACP hydrolase | H2O + Octadecanoyl-ACP -> H+ + ACP + ocdca | cytosol | 3.1.2.14 | - | -
RXN-9548 | H2O + Stearoyl-[acyl-carrier protein] -> H+ + ACP + ocdca | cytosol | 3.1.2.14 | - | -

Genes: CP102262_1_164, CP102262_1_3021

Subsystem: acyl-[acyl-carrier protein] thioesterase pathway